AGORA2 Enterococcus faecalis B3126: Methionine and cysteine metabolism
Organism: Enterococcus faecalis B3126
11 reactions and 16 genes.

1. S-adenosylhomocysteine nucleosidase reversible, EC 3.2.2.9
   S-Adenosyl-L-homocysteine + H2O <=> Adenine + S-Ribosyl-L-homocysteine  (cytosol)
   Genes: SAU_RS17005 and SAU_RS17005

2. S-ribosylhomocysteine cleavage enzyme, EC 4.4.1.21
   S-Ribosyl-L-homocysteine => 4,5-dihydroxy-2,3-pentanedione + L-homocysteine  (cytosol)
   Genes: SAU_RS10190

3. Cystathionine Beta-Synthase, EC 4.2.1.22
   L-homocysteine + L-serine => L-cystathionine + H2O  (cytosol)
   Genes: 1157364.3.1558_5.peg or 1157364.3.278_8.peg

4. Cystathionine G-Lyase, EC 4.4.1.1
   L-cystathionine + H2O => 2-Oxobutanoate + L-cysteine + Ammonium  (cytosol)
   Genes: SAU_RS05890

5. Cysteine Desulfhydrase, EC 4.4.1.1
   L-cysteine + H2O => Hydrogen sulfide + Ammonium + Pyruvate  (cytosol)
   Genes: SAU_RS05890 or (SAU_RS19490 or SAU_RS20150)

6. cysteine synthase, EC 2.5.1.47
   O-Acetyl-L-serine + Hydrogen sulfide => Acetate + L-cysteine + H+  (cytosol)
   Genes: 1157364.3.1558_5.peg or 1157364.3.278_8.peg

7. cysteine synthase (Thiosulfate), EC 2.5.1.47
   O-Acetyl-L-serine + Reduced thioredoxin + thiosulfate(2-) <=> Acetate + L-cysteine + H+ + Sulfite + Oxidized thioredoxin  (cytosol)
   Genes: SAU_RS12140

8. L-methionine-S-oxide reductase, reversible, EC 1.8.4.13, 1.8.4.14
   L-Methionine Sulfoxide + Reduced thioredoxin <=> H2O + L-methionine + Oxidized thioredoxin  (cytosol)
   Genes: SAU_RS12595

9. Methionine Adenosyltransferase, EC 2.5.1.6
   ATP + H2O + L-methionine => S-Adenosyl-L-methionine + phosphate + Diphosphate  (cytosol)
   Genes: SAU_RS08230

10. Serine acetyltransferase (EC 2.3.1.30)
   Acetyl-CoA + L-serine => O-Acetyl-L-serine + CoA  (cytosol)
   Genes: 1157364.3.1125_3.peg or 1157364.3.87_1.peg

11. L-Serine Ammonia-Lyase Ec:4.3.1.17
   L-serine => Ammonium + Pyruvate  (cytosol)
   Genes: (SAU_RS04690 or SAU_RS17125) and (SAU_RS17120 or SAU_RS04685)

Genes: SAU_RS17005, SAU_RS05890, SAU_RS19490, SAU_RS20150, 1157364.3.1558_5.peg, 1157364.3.278_8.peg, SAU_RS12140, SAU_RS08230, SAU_RS12595, SAU_RS10190, 1157364.3.1125_3.peg, 1157364.3.87_1.peg, SAU_RS04690, SAU_RS17125, SAU_RS17120, SAU_RS04685